Zm_model_may_06_anaerobic_GF_2026_isobutanol (nnguyen3/Zmobilis-OptKnock): Anaplerotic Reactions
Organism: Zymomonas mobilis subsp. mobilis ZM4 = ATCC 31821
6 reactions and 7 genes.

reaction | equation | compartment | EC | gene rule | PMID
Inorganic diphosphatase | Diphosphate + H2O -> H+ + 2 Phosphate | cytosol | 3.6.1.1 | ZMO1_ZMO1507 | -
Malic enzyme (NAD) | Nicotinamide adenine dinucleotide + L-Malate -> Pyruvate + Nicotinamide adenine dinucleotide - reduced + CO2 | cytosol | 1.1.1.38, 1.1.1.39 | ZMO1_ZMO1955 | -
Isocitrate lyase | Isocitrate -> Glyoxylate + Succinate | cytosol | 4.1.3.1 | ZMO1_ZMO0558 | -
Phosphoenolpyruvate carboxylase | Phosphoenolpyruvate + H2O + CO2 -> H+ + Phosphate + Oxaloacetate | cytosol | 4.1.1.31 | ZMO1_ZMO1496 | -
Malic enzyme (NADP) | L-Malate + Nicotinamide adenine dinucleotide phosphate -> Nicotinamide adenine dinucleotide phosphate - reduced + Pyruvate + CO2 | cytosol | 1.1.1.40 | ZMO1_ZMO1955 | -
Inorganic triphosphatase | Inorganic triphosphate + H2O -> H+ + Phosphate + Diphosphate | cytosol | 3.6.1.25 | ZMO1_ZMO0403 or ZMO1_ZMO0713 or ZMO1_ZMO0985 | -